MegaModel for ASV00410 from 2 GCFs (ModelSEED/ProjectNotebooks): Cysteine Metabolism
Organism: an organism or community that the file does not name
3 reactions and 5 genes.
The model file names no subsystems; reactions are grouped by the subsystem or pathway that their identifiers have in BiGG, VMH, KEGG or MetaCyc, so a group may be only a fragment of its pathway.

1. Alanyl Aminopeptidase (Cys-Gly) (AMPTASECG), EC 3.4.11.1, 3.4.11.2, 3.4.11.23, 3.4.13.-, 3.4.13.18
   L-cysteinylglycine + Water -> L-cysteine + Glycine  (cytosol)
   Genes: g.24438.CDS.1406 or g.24438.CDS.1391 or g.24438.CDS.1473

2. Cysteine Desulfhydrase (CYSDS), EC 4.4.1.1
   L-cysteine + Water -> Hydrogen sulfide + Ammonium + Pyruvate  (cytosol)
   Genes: g.24438.CDS.1524 or g.24438.CDS.471

3. 3, 5-Bisphosphate Nucleotidase (BPNT), EC 3.1.3.7, 3.1.3.97
   Water + adenosine 3,5-bismonophosphate(4-) -> AMP + hydrogenphosphate  (cytosol)

Genes: g.24438.CDS.1406, g.24438.CDS.1391, g.24438.CDS.1473, g.24438.CDS.1524, g.24438.CDS.471